Organism: Pseudomonas aeruginosa
Category: Metabolite Pathway / Metabolic
Propagated by homology from SMP0001362

Description
Phospholipids are membrane components in P. aeruginosa. All phospholipids contain sn-glycerol-3-phosphate esterified with fatty acids at the sn-1 and sn-2 positions. The reaction starts from a glycerone phosphate (dihydroxyacetone phosphate) produced in glycolysis. The glycerone phosphate is transformed into an sn-glycerol 3-phosphate (glycerol 3 phosphate) by NADPH-driven glycerol-3-phosphate dehydrogenase. sn-Glycerol 3-phosphate is transformed to a 1-acyl-sn-glycerol 3-phosphate (lysophosphatidic acid). This can be achieved by an sn-glycerol-3-phosphate acyltransferase that interacts either with a long-chain acyl-CoA or with an acyl-[acp]. The 1-acyl-sn-glycerol 3-phosphate is transformed into a 1,2-diacyl-sn-glycerol 3-phosphate (phosphatidic acid) through a 1-acylglycerol-3-phosphate O-acyltransferase. This compound is then converted into a CPD-diacylglycerol through a CTP phosphatidate cytididyltransferase. CPD-diacylglycerol can be transformed either into an L-1-phosphatidylserine or an L-1-phosphatidylglycerol-phosphate through a phosphatidylserine synthase or a phosphatidylglycerophosphate synthase, respectively. The L-1-phosphatidylserine transforms into L-1-phosphatidylethanolamine through a phosphatidylserine decarboxylase. On the other hand, L-1-phosphatidylglycerol-phosphate gets transformed into an L-1-phosphatidyl-glycerol through a phosphatidylglycerophosphatase. These 2 products combine to produce a cardiolipin and an ethanolamine. The L-1 phosphatidyl-glycerol can also interact with cardiolipin synthase resulting in a glycerol and a cardiolipin.

Proteins
Cardiolipin synthase A (clsA, B7V5T6); acyl-[acp]; Phosphatidylserine decarboxylase proenzyme (psd, A6VD70); Glycerol-3-phosphate acyltransferase (plsB, B7V2U0)

Metabolites
9,10-Methylenehexadecanoyl-CoA; CDP-DG(16:0/17:0cycw7); CDP-DG(17:0cycw7/14:0); CL(16:0/17:0cycw7/17:0cycw7/14:0); Carbon dioxide; Coenzyme A; Cytidine monophosphate; Cytidine triphosphate; Dihydroxyacetone phosphate; Ethanolamine; Glycerol; Glycerol 3-phosphate; Hydrogen Ion; L-Serine; LPA(16:0/0:0); NADP; NADPH; PA(16:0/17:0cycw7); PE(16:0/17:0cycw7); PG(16:0/17:0cycw7); PG(17:0cycw7/14:0); PGP(17:0cycw7/14:0); PS(16:0/17:0cycw7); Palmityl-CoA; Phosphate; Pyrophosphate; Water; a holo-[acyl-carrier protein]

Reactions
1. Dihydroxyacetone phosphate + Hydrogen Ion + NADPH => NADP + Glycerol 3-phosphate; catalysed by glycerol-3-phosphate dehydrogenase (aerobic); EC 1.1.1.94
2. CDP-DG(17:0cycw7/14:0) + Glycerol 3-phosphate => Cytidine monophosphate + Hydrogen Ion + PGP(17:0cycw7/14:0); EC 2.7.8.5
3. Water + PGP(17:0cycw7/14:0) => PG(17:0cycw7/14:0) + Phosphate; catalysed by phosphatidylglycerophosphatase
4. PG(17:0cycw7/14:0) + PG(16:0/17:0cycw7) => Glycerol + CL(16:0/17:0cycw7/17:0cycw7/14:0); catalysed by cardiolipin synthase (clsA); EC 2.7.8.-
5. acyl-[acp] + Glycerol 3-phosphate => a holo-[acyl-carrier protein] + LPA(16:0/0:0); catalysed by Glycerol-3-phosphate acyltransferase (plsB); EC 2.3.1.15
6. LPA(16:0/0:0) + 9,10-Methylenehexadecanoyl-CoA => Coenzyme A + PA(16:0/17:0cycw7)
7. Cytidine triphosphate + Hydrogen Ion + PA(16:0/17:0cycw7) => Pyrophosphate + CDP-DG(16:0/17:0cycw7)
8. L-Serine + CDP-DG(16:0/17:0cycw7) => Cytidine monophosphate + PS(16:0/17:0cycw7) + Hydrogen Ion
9. PS(16:0/17:0cycw7) + Hydrogen Ion => PE(16:0/17:0cycw7) + Carbon dioxide; catalysed by Phosphatidylserine decarboxylase proenzyme (psd)
10. PG(17:0cycw7/14:0) + PE(16:0/17:0cycw7) => Ethanolamine + CL(16:0/17:0cycw7/17:0cycw7/14:0)
11. LPA(16:0/0:0) + acyl-[acp] => a holo-[acyl-carrier protein] + PA(16:0/17:0cycw7); EC 2.3.1.51
12. Palmityl-CoA + Glycerol 3-phosphate => Coenzyme A + LPA(16:0/0:0); catalysed by Glycerol-3-phosphate acyltransferase (plsB)

Linked pathways
Glycolysis and Pyruvate Dehydrogenase (SMP0000807) via Dihydroxyacetone phosphate

References
PMID 17038190, PMID 28767643, PMID 8654980, PMID 10984043, PMID 19047519

Pathway: Phospholipid Biosynthesis CL(16:0/17:0cycw7/17:0cycw7/14:0) (SMP0121673, PW122981)